Biosynthesis of amino acids - Agrobacterium larrymoorei
KEGG pathway alf01230
Organism: Agrobacterium larrymoorei (Prokaryotes > Bacteria > Alphaproteobacteria > Agrobacterium)
Genes are placed on KEGG's reference pathway by orthology. The organism may not use every step.
Class: Pathway map

Valine/isoleucine biosynthesis, pyruvate => valine / 2-oxobutanoate => isoleucine (module M00019, complete in this genome):
Step 1: Pyruvate => (S)-2-Acetolactate. (S)-2-Acetolactate + CO2 <=> 2 Pyruvate (R00226, EC 2.2.1.6). Catalysed by acetolactate synthase I/II/III large subunit: CFBP5473_05360, CFBP5473_05885; acetolactate synthase I/III small subunit: ilvN (CFBP5473_05890).
Step 2: (S)-2-Acetolactate <=> 3-Hydroxy-3-methyl-2-oxobutanoic acid (R05071, EC 1.1.1.86). Catalysed by ketol-acid reductoisomerase: ilvC (CFBP5473_05965).
Step 3: 3-Hydroxy-3-methyl-2-oxobutanoic acid => (R)-2,3-Dihydroxy-3-methylbutanoate. (R)-2,3-Dihydroxy-3-methylbutanoate + NADP+ <=> 3-Hydroxy-3-methyl-2-oxobutanoic acid + NADPH + H+ (R04440, EC 1.1.1.86). Catalysed by ketol-acid reductoisomerase: ilvC.
Alternative to steps 2-3: (S)-2-Acetolactate => (R)-2,3-Dihydroxy-3-methylbutanoate. (R)-2,3-Dihydroxy-3-methylbutanoate + NADP+ <=> (S)-2-Acetolactate + NADPH + H+ (R04439, EC 1.1.1.86). Catalysed by ketol-acid reductoisomerase: ilvC.
Step 4: (R)-2,3-Dihydroxy-3-methylbutanoate => 3-Methyl-2-oxobutanoic acid. (R)-2,3-Dihydroxy-3-methylbutanoate <=> 3-Methyl-2-oxobutanoic acid + H2O (R04441, EC 4.2.1.9). Catalysed by dihydroxy-acid dehydratase: ilvD (CFBP5473_06430).
Step 5: 3-Methyl-2-oxobutanoic acid <=> L-Valine. L-Valine + 2-Oxoglutarate <=> 3-Methyl-2-oxobutanoic acid + L-Glutamate (R01214, EC 2.6.1.42). Catalysed by branched-chain amino acid aminotransferase: CFBP5473_11300.
Step 6: New starting compound: 2-Oxobutanoate => (S)-2-Aceto-2-hydroxybutanoate. Pyruvate + 2-Oxobutanoate <=> (S)-2-Aceto-2-hydroxybutanoate + CO2 (R08648, EC 2.2.1.6). Catalysed by acetolactate synthase I/II/III large subunit: CFBP5473_05360, CFBP5473_05885; acetolactate synthase I/III small subunit: ilvN.
Step 7: (S)-2-Aceto-2-hydroxybutanoate <=> (R)-3-Hydroxy-3-methyl-2-oxopentanoate (R05069, EC 1.1.1.86). Catalysed by ketol-acid reductoisomerase: ilvC.
Step 8: (R)-3-Hydroxy-3-methyl-2-oxopentanoate => (R)-2,3-Dihydroxy-3-methylpentanoate. (R)-2,3-Dihydroxy-3-methylpentanoate + NADP+ <=> (R)-3-Hydroxy-3-methyl-2-oxopentanoate + NADPH + H+ (R05068, EC 1.1.1.86). Catalysed by ketol-acid reductoisomerase: ilvC.
Step 9: (R)-2,3-Dihydroxy-3-methylpentanoate => (S)-3-Methyl-2-oxopentanoic acid. (R)-2,3-Dihydroxy-3-methylpentanoate <=> (S)-3-Methyl-2-oxopentanoic acid + H2O (R05070, EC 4.2.1.9). Catalysed by dihydroxy-acid dehydratase: ilvD.
Step 10: (S)-3-Methyl-2-oxopentanoic acid <=> L-Isoleucine. L-Isoleucine + 2-Oxoglutarate <=> (S)-3-Methyl-2-oxopentanoic acid + L-Glutamate (R02199, EC 2.6.1.42). Catalysed by branched-chain amino acid aminotransferase: CFBP5473_11300.

Lysine biosynthesis, succinyl-DAP pathway, aspartate => lysine (module M00016, complete in this genome):
Step 1: L-Aspartate => 4-Phospho-L-aspartate. ATP + L-Aspartate <=> ADP + 4-Phospho-L-aspartate (R00480, EC 2.7.2.4). Catalysed by aspartate kinase: CFBP5473_17915.
Step 2: 4-Phospho-L-aspartate => L-Aspartate 4-semialdehyde. L-Aspartate 4-semialdehyde + Orthophosphate + NADP+ <=> 4-Phospho-L-aspartate + NADPH + H+ (R02291, EC 1.2.1.11). Catalysed by aspartate-semialdehyde dehydrogenase: CFBP5473_19000.
Step 3: L-Aspartate 4-semialdehyde => (2S,4S)-4-Hydroxy-2,3,4,5-tetrahydrodipicolinate. L-Aspartate 4-semialdehyde + Pyruvate <=> (2S,4S)-4-Hydroxy-2,3,4,5-tetrahydrodipicolinate + H2O (R10147, EC 4.3.3.7). Catalysed by 4-hydroxy-tetrahydrodipicolinate synthase: CFBP5473_10305, CFBP5473_11110, CFBP5473_14525, CFBP5473_15045, CFBP5473_15220, CFBP5473_19945, CFBP5473_20730.
Step 4: (2S,4S)-4-Hydroxy-2,3,4,5-tetrahydrodipicolinate => 2,3,4,5-Tetrahydrodipicolinate. 2,3,4,5-Tetrahydrodipicolinate + NAD+ + H2O <=> (2S,4S)-4-Hydroxy-2,3,4,5-tetrahydrodipicolinate + NADH + H+ (R04198, EC 1.17.1.8). Catalysed by 4-hydroxy-tetrahydrodipicolinate reductase: CFBP5473_00200. Alternatively: 2,3,4,5-Tetrahydrodipicolinate + NADP+ + H2O <=> (2S,4S)-4-Hydroxy-2,3,4,5-tetrahydrodipicolinate + NADPH + H+ (R04199, EC 1.17.1.8). Catalysed by 4-hydroxy-tetrahydrodipicolinate reductase: CFBP5473_00200.
Step 5: 2,3,4,5-Tetrahydrodipicolinate => N-Succinyl-2-L-amino-6-oxoheptanedioate. Succinyl-CoA + 2,3,4,5-Tetrahydrodipicolinate + H2O <=> CoA + N-Succinyl-2-L-amino-6-oxoheptanedioate (R04365, EC 2.3.1.117). Catalysed by 2,3,4,5-tetrahydropyridine-2,6-dicarboxylate N-succinyltransferase: dapD (CFBP5473_14075).
Step 6: N-Succinyl-2-L-amino-6-oxoheptanedioate => N-Succinyl-LL-2,6-diaminoheptanedioate. N-Succinyl-LL-2,6-diaminoheptanedioate + 2-Oxoglutarate <=> N-Succinyl-2-L-amino-6-oxoheptanedioate + L-Glutamate (R04475, EC 2.6.1.17). Catalysed by acetylornithine/N-succinyldiaminopimelate aminotransferase: CFBP5473_13700.
Step 7: N-Succinyl-LL-2,6-diaminoheptanedioate => LL-2,6-Diaminoheptanedioate. N-Succinyl-LL-2,6-diaminoheptanedioate + H2O <=> Succinate + LL-2,6-Diaminoheptanedioate (R02734, EC 3.5.1.18). Catalysed by succinyl-diaminopimelate desuccinylase: dapE (CFBP5473_14080).
Step 8: LL-2,6-Diaminoheptanedioate <=> meso-2,6-Diaminoheptanedioate (R02735, EC 5.1.1.7). Catalysed by diaminopimelate epimerase: CFBP5473_01920.
Step 9: meso-2,6-Diaminoheptanedioate => L-Lysine. meso-2,6-Diaminoheptanedioate <=> L-Lysine + CO2 (R00451, EC 4.1.1.20). Catalysed by diaminopimelate decarboxylase: lysA (CFBP5473_18110).

Histidine biosynthesis, PRPP => histidine (module M00026, complete in this genome):
Step 1: 5-Phospho-alpha-D-ribose 1-diphosphate => 1-(5-Phospho-D-ribosyl)-ATP. 1-(5-Phospho-D-ribosyl)-ATP + Diphosphate <=> ATP + 5-Phospho-alpha-D-ribose 1-diphosphate (R01071, EC 2.4.2.17). Catalysed by ATP phosphoribosyltransferase: CFBP5473_12410; ATP phosphoribosyltransferase regulatory subunit: CFBP5473_12415.
Step 2: 1-(5-Phospho-D-ribosyl)-ATP => Phosphoribosyl-AMP. 1-(5-Phospho-D-ribosyl)-ATP + H2O <=> Phosphoribosyl-AMP + Diphosphate (R04035, EC 3.6.1.31). Catalysed by phosphoribosyl-ATP pyrophosphohydrolase: CFBP5473_01045.
Step 3: Phosphoribosyl-AMP => 5-(5-Phospho-D-ribosylaminoformimino)-1-(5-phosphoribosyl)-imidazole-4-carboxamide. Phosphoribosyl-AMP + H2O <=> 5-(5-Phospho-D-ribosylaminoformimino)-1-(5-phosphoribosyl)-imidazole-4-carboxamide (R04037, EC 3.5.4.19). Catalysed by phosphoribosyl-AMP cyclohydrolase: hisI (CFBP5473_07605).
Step 4: 5-(5-Phospho-D-ribosylaminoformimino)-1-(5-phosphoribosyl)-imidazole-4-carboxamide <=> N-(5'-Phospho-D-1'-ribulosylformimino)-5-amino-1-(5''-phospho-D-ribosyl)-4-imidazolecarboxamide (R04640, EC 5.3.1.16). Catalysed by phosphoribosylformimino-5-aminoimidazole carboxamide ribotide isomerase: hisA (CFBP5473_01035).
Step 5: N-(5'-Phospho-D-1'-ribulosylformimino)-5-amino-1-(5''-phospho-D-ribosyl)-4-imidazolecarboxamide => D-erythro-1-(Imidazol-4-yl)glycerol 3-phosphate. N-(5'-Phospho-D-1'-ribulosylformimino)-5-amino-1-(5''-phospho-D-ribosyl)-4-imidazolecarboxamide + L-Glutamine <=> D-erythro-1-(Imidazol-4-yl)glycerol 3-phosphate + 1-(5'-Phosphoribosyl)-5-amino-4-imidazolecarboxamide + L-Glutamate (R04558, EC 4.3.2.10). Catalysed by imidazole glycerol-phosphate synthase subunit HisF: hisF (CFBP5473_01040); imidazole glycerol-phosphate synthase subunit HisH: hisH (CFBP5473_01030).
Step 6: D-erythro-1-(Imidazol-4-yl)glycerol 3-phosphate => 3-(Imidazol-4-yl)-2-oxopropyl phosphate. D-erythro-1-(Imidazol-4-yl)glycerol 3-phosphate <=> 3-(Imidazol-4-yl)-2-oxopropyl phosphate + H2O (R03457, EC 4.2.1.19). Catalysed by imidazoleglycerol-phosphate dehydratase: hisB (CFBP5473_01020).
Step 7: 3-(Imidazol-4-yl)-2-oxopropyl phosphate => L-Histidinol phosphate. L-Histidinol phosphate + 2-Oxoglutarate <=> 3-(Imidazol-4-yl)-2-oxopropyl phosphate + L-Glutamate (R03243, EC 2.6.1.9). Catalysed by histidinol-phosphate aminotransferase: CFBP5473_10350, CFBP5473_20045.
Step 8: L-Histidinol phosphate => L-Histidinol. L-Histidinol phosphate + H2O <=> L-Histidinol + Orthophosphate (R03013, EC 3.1.3.15). Catalysed by histidinol-phosphatase: hisN (CFBP5473_03095).
Step 9: L-Histidinol => L-Histidinal. L-Histidinol + NAD+ <=> L-Histidinal + NADH + H+ (R03012, EC 1.1.1.23). Catalysed by histidinol dehydrogenase: hisD (CFBP5473_12825).
Step 10: L-Histidinal => L-Histidine. L-Histidinal + H2O + NAD+ <=> L-Histidine + NADH + H+ (R01163, EC 1.1.1.23). Catalysed by histidinol dehydrogenase: hisD.

Shikimate pathway, phosphoenolpyruvate + erythrose-4P => chorismate (module M00022, complete in this genome):
Step 1: Phosphoenolpyruvate + D-Erythrose 4-phosphate => 2-Dehydro-3-deoxy-D-arabino-heptonate 7-phosphate. Phosphoenolpyruvate + D-Erythrose 4-phosphate + H2O <=> 2-Dehydro-3-deoxy-D-arabino-heptonate 7-phosphate + Orthophosphate (R01826, EC 2.5.1.54). Catalysed by 3-deoxy-7-phosphoheptulonate synthase: CFBP5473_06735.
Step 2: 2-Dehydro-3-deoxy-D-arabino-heptonate 7-phosphate => 3-Dehydroquinate. 2-Dehydro-3-deoxy-D-arabino-heptonate 7-phosphate <=> 3-Dehydroquinate + Orthophosphate (R03083, EC 4.2.3.4). Catalysed by 3-dehydroquinate synthase: CFBP5473_18225.
Step 3: 3-Dehydroquinate => 3-Dehydroshikimate. 3-Dehydroquinate <=> 3-Dehydroshikimate + H2O (R03084, EC 4.2.1.10). Catalysed by 3-dehydroquinate dehydratase II: aroQ (CFBP5473_08905), aroQ (CFBP5473_17125).
Step 4: 3-Dehydroshikimate => Shikimate. Shikimate + NADP+ <=> 3-Dehydroshikimate + NADPH + H+ (R02413, EC 1.1.1.25). Catalysed by shikimate dehydrogenase: CFBP5473_01215.
Step 5: Shikimate => Shikimate 3-phosphate. ATP + Shikimate <=> ADP + Shikimate 3-phosphate (R02412, EC 2.7.1.71). Catalysed by shikimate kinase: CFBP5473_18220.
Step 6: Shikimate 3-phosphate => 5-O-(1-Carboxyvinyl)-3-phosphoshikimate. Phosphoenolpyruvate + Shikimate 3-phosphate <=> Orthophosphate + 5-O-(1-Carboxyvinyl)-3-phosphoshikimate (R03460, EC 2.5.1.19). Catalysed by 3-phosphoshikimate 1-carboxyvinyltransferase: aroA (CFBP5473_12125).
Step 7: 5-O-(1-Carboxyvinyl)-3-phosphoshikimate => Chorismate. 5-O-(1-Carboxyvinyl)-3-phosphoshikimate <=> Chorismate + Orthophosphate (R01714, EC 4.2.3.5). Catalysed by chorismate synthase: aroC (CFBP5473_11910).

Tryptophan biosynthesis, chorismate => tryptophan (module M00023, complete in this genome):
Step 1: Chorismate => Anthranilate. Chorismate + Ammonia <=> Anthranilate + Pyruvate + H2O (R00985, EC 4.1.3.27). Catalysed by anthranilate synthase: CFBP5473_04060. Alternatively: Chorismate + L-Glutamine <=> Anthranilate + Pyruvate + L-Glutamate (R00986, EC 4.1.3.27). Catalysed by anthranilate synthase: CFBP5473_04060.
Step 2: Anthranilate => N-(5-Phospho-D-ribosyl)anthranilate. N-(5-Phospho-D-ribosyl)anthranilate + Diphosphate <=> Anthranilate + 5-Phospho-alpha-D-ribose 1-diphosphate (R01073, EC 2.4.2.18). Catalysed by anthranilate phosphoribosyltransferase: trpD (CFBP5473_07400).
Step 3: N-(5-Phospho-D-ribosyl)anthranilate <=> 1-(2-Carboxyphenylamino)-1-deoxy-D-ribulose 5-phosphate (R03509, EC 5.3.1.24). Catalysed by phosphoribosylanthranilate isomerase: CFBP5473_01145.
Step 4: 1-(2-Carboxyphenylamino)-1-deoxy-D-ribulose 5-phosphate => Indoleglycerol phosphate. 1-(2-Carboxyphenylamino)-1-deoxy-D-ribulose 5-phosphate <=> Indoleglycerol phosphate + CO2 + H2O (R03508, EC 4.1.1.48). Catalysed by indole-3-glycerol phosphate synthase: trpC (CFBP5473_07395).
Step 5: Indoleglycerol phosphate => L-Tryptophan. L-Serine + Indoleglycerol phosphate <=> L-Tryptophan + D-Glyceraldehyde 3-phosphate + H2O (R02722, EC 4.2.1.20). Catalysed by tryptophan synthase alpha chain: CFBP5473_01135; tryptophan synthase beta chain: trpB (CFBP5473_01140).

Ornithine biosynthesis, glutamate => ornithine (module M00028, complete in this genome):
Step 1: L-Glutamate => N-Acetyl-L-glutamate. Acetyl-CoA + L-Glutamate <=> CoA + N-Acetyl-L-glutamate (R00259, EC 2.3.1.1). Catalysed by glutamate N-acetyltransferase / amino-acid N-acetyltransferase: argJ (CFBP5473_17980).
Step 2: N-Acetyl-L-glutamate => N-Acetyl-L-glutamate 5-phosphate. ATP + N-Acetyl-L-glutamate <=> ADP + N-Acetyl-L-glutamate 5-phosphate (R02649, EC 2.7.2.8). Catalysed by acetylglutamate kinase: argB (CFBP5473_14025).
Step 3: N-Acetyl-L-glutamate 5-phosphate => N-Acetyl-L-glutamate 5-semialdehyde. N-Acetyl-L-glutamate 5-semialdehyde + Orthophosphate + NADP+ <=> N-Acetyl-L-glutamate 5-phosphate + NADPH + H+ (R03443, EC 1.2.1.38). Catalysed by N-acetyl-gamma-glutamyl-phosphate reductase: argC (CFBP5473_09365).
Step 4: N-Acetyl-L-glutamate 5-semialdehyde => N-Acetylornithine. N-Acetylornithine + 2-Oxoglutarate <=> N-Acetyl-L-glutamate 5-semialdehyde + L-Glutamate (R02283, EC 2.6.1.11). Catalysed by acetylornithine/N-succinyldiaminopimelate aminotransferase: CFBP5473_13700.
Step 5: N-Acetylornithine => L-Ornithine. N-Acetylornithine + H2O <=> Acetate + L-Ornithine (R00669, EC 3.5.1.16). Catalysed by acetylornithine deacetylase: CFBP5473_14800. Alternatively: N-Acetylornithine + L-Glutamate <=> L-Ornithine + N-Acetyl-L-glutamate (R02282, EC 2.3.1.35). Catalysed by glutamate N-acetyltransferase / amino-acid N-acetyltransferase: argJ.

Glycolysis, core module involving three-carbon compounds (module M00002, complete in this genome):
Step 1: Glycerone phosphate <=> D-Glyceraldehyde 3-phosphate. D-Glyceraldehyde 3-phosphate <=> Glycerone phosphate (R01015, EC 5.3.1.1). Catalysed by triosephosphate isomerase (TIM): CFBP5473_08275.
Step 2: D-Glyceraldehyde 3-phosphate <=> 3-Phospho-D-glyceroyl phosphate. D-Glyceraldehyde 3-phosphate + Orthophosphate + NAD+ <=> 3-Phospho-D-glyceroyl phosphate + NADH + H+ (R01061, EC 1.2.1.12). Catalysed by glyceraldehyde 3-phosphate dehydrogenase (phosphorylating): gap (CFBP5473_03415).
Step 3: 3-Phospho-D-glyceroyl phosphate <=> 3-Phospho-D-glycerate. ATP + 3-Phospho-D-glycerate <=> ADP + 3-Phospho-D-glyceroyl phosphate (R01512, EC 2.7.2.3). Catalysed by phosphoglycerate kinase: CFBP5473_03390.
Step 4: 3-Phospho-D-glycerate <=> 2-Phospho-D-glycerate. 2-Phospho-D-glycerate <=> 3-Phospho-D-glycerate (R01518, EC 5.4.2.11). Catalysed by 2,3-bisphosphoglycerate-dependent phosphoglycerate mutase: CFBP5473_00205, CFBP5473_14370.
Step 5: 2-Phospho-D-glycerate <=> Phosphoenolpyruvate. 2-Phospho-D-glycerate <=> Phosphoenolpyruvate + H2O (R00658, EC 4.2.1.11). Catalysed by enolase 1/2/3: CFBP5473_08485.
Step 6: Phosphoenolpyruvate => Pyruvate. ATP + Pyruvate <=> ADP + Phosphoenolpyruvate (R00200, EC 2.7.1.40). Catalysed by pyruvate kinase: pyk (CFBP5473_03250).

Threonine biosynthesis, aspartate => homoserine => threonine (module M00018, complete in this genome):
Step 1: L-Aspartate => 4-Phospho-L-aspartate. Reaction R00480 (CFBP5473_17915), as in step 1 of module M00016.
Step 2: 4-Phospho-L-aspartate => L-Aspartate 4-semialdehyde. Reaction R02291 (CFBP5473_19000), as in step 2 of module M00016.
Step 3: L-Aspartate 4-semialdehyde => L-Homoserine. L-Homoserine + NAD+ <=> L-Aspartate 4-semialdehyde + NADH + H+ (R01773, EC 1.1.1.3). Catalysed by homoserine dehydrogenase: CFBP5473_09555, CFBP5473_23985. Alternatively: L-Homoserine + NADP+ <=> L-Aspartate 4-semialdehyde + NADPH + H+ (R01775, EC 1.1.1.3). Catalysed by homoserine dehydrogenase: CFBP5473_09555, CFBP5473_23985.
Step 4: L-Homoserine => O-Phospho-L-homoserine. ATP + L-Homoserine <=> ADP + O-Phospho-L-homoserine (R01771, EC 2.7.1.39). Catalysed by homoserine kinase type II: CFBP5473_11790, CFBP5473_23995.
Step 5: O-Phospho-L-homoserine => L-Threonine. O-Phospho-L-homoserine + H2O <=> L-Threonine + Orthophosphate (R01466, EC 4.2.3.1). Catalysed by threonine synthase: CFBP5473_11715.

Pentose phosphate pathway, non-oxidative phase, fructose-6P => ribose-5P (module M00007, complete in this genome):
Step 1: D-Fructose 6-phosphate + D-Glyceraldehyde 3-phosphate <=> D-Erythrose 4-phosphate + D-Xylulose 5-phosphate (R01067, EC 2.2.1.1). Catalysed by transketolase: tkt (CFBP5473_03420), CFBP5473_20085, CFBP5473_20090, CFBP5473_21745, CFBP5473_21750.
Step 2: D-Erythrose 4-phosphate + D-Fructose 6-phosphate <=> Sedoheptulose 7-phosphate + D-Glyceraldehyde 3-phosphate. Sedoheptulose 7-phosphate + D-Glyceraldehyde 3-phosphate <=> D-Erythrose 4-phosphate + D-Fructose 6-phosphate (R08575, EC 2.2.1.2). Catalysed by transaldolase: tal (CFBP5473_02670).
Step 3: Sedoheptulose 7-phosphate + D-Glyceraldehyde 3-phosphate <=> D-Ribose 5-phosphate + D-Xylulose 5-phosphate (R01641, EC 2.2.1.1). Catalysed by transketolase: tkt, CFBP5473_20085, CFBP5473_20090, CFBP5473_21745, CFBP5473_21750.
Step 4: D-Xylulose 5-phosphate <=> D-Ribulose 5-phosphate. D-Ribulose 5-phosphate <=> D-Xylulose 5-phosphate (R01529, EC 5.1.3.1). Catalysed by ribulose-phosphate 3-epimerase: CFBP5473_06815.
Step 5: D-Ribulose 5-phosphate <=> D-Ribose 5-phosphate. D-Ribose 5-phosphate <=> D-Ribulose 5-phosphate (R01056, EC 5.3.1.6). Catalysed by ribose 5-phosphate isomerase A: rpiA (CFBP5473_06720).

Serine biosynthesis, glycerate-3P => serine (module M00020, complete in this genome):
Step 1: 3-Phospho-D-glycerate <=> 3-Phosphonooxypyruvate. 3-Phospho-D-glycerate + NAD+ <=> 3-Phosphonooxypyruvate + NADH + H+ (R01513, EC 1.1.1.95). Catalysed by D-3-phosphoglycerate dehydrogenase / 2-oxoglutarate reductase: CFBP5473_03610.
Step 2: 3-Phosphonooxypyruvate <=> O-Phospho-L-serine. O-Phospho-L-serine + 2-Oxoglutarate <=> 3-Phosphonooxypyruvate + L-Glutamate (R04173, EC 2.6.1.52). Catalysed by phosphoserine aminotransferase: CFBP5473_03605.
Step 3: O-Phospho-L-serine => L-Serine. O-Phospho-L-serine + H2O <=> L-Serine + Orthophosphate (R00582, EC 3.1.3.3). Catalysed by phosphoserine phosphatase: serB (CFBP5473_05865).

Citrate cycle, first carbon oxidation, oxaloacetate => 2-oxoglutarate (module M00010, complete in this genome):
Step 1: Oxaloacetate + Acetyl-CoA => Citrate. Citrate + CoA <=> Acetyl-CoA + H2O + Oxaloacetate (R00351, EC 2.3.3.1). Catalysed by citrate synthase: gltA (CFBP5473_08515), CFBP5473_18480, CFBP5473_18485.
Step 2: Citrate => Isocitrate. Citrate <=> cis-Aconitate + H2O (R01325, EC 4.2.1.3). Catalysed by aconitate hydratase: acnA (CFBP5473_01970). Then: Isocitrate <=> cis-Aconitate + H2O (R01900, EC 4.2.1.3). Catalysed by aconitate hydratase: acnA. Alternatively: Citrate <=> Isocitrate (R01324, EC 4.2.1.3). Catalysed by aconitate hydratase: acnA.
Step 3: Isocitrate => 2-Oxoglutarate. Isocitrate + NADP+ <=> Oxalosuccinate + NADPH + H+ (R01899, EC 1.1.1.42). Catalysed by isocitrate dehydrogenase: CFBP5473_06650. Then: Oxalosuccinate <=> 2-Oxoglutarate + CO2 (R00268, EC 1.1.1.42). Catalysed by isocitrate dehydrogenase: CFBP5473_06650. Alternatively: Isocitrate + NADP+ <=> 2-Oxoglutarate + CO2 + NADPH + H+ (R00267, EC 1.1.1.42). Catalysed by isocitrate dehydrogenase: CFBP5473_06650.

Proline biosynthesis, glutamate => proline (module M00015, complete in this genome):
Step 1: L-Glutamate => L-Glutamyl 5-phosphate. ATP + L-Glutamate <=> ADP + L-Glutamyl 5-phosphate (R00239, EC 2.7.2.11). Catalysed by glutamate 5-kinase: CFBP5473_01600.
Step 2: L-Glutamyl 5-phosphate => L-Glutamate 5-semialdehyde. L-Glutamate 5-semialdehyde + Orthophosphate + NADP+ <=> L-Glutamyl 5-phosphate + NADPH + H+ (R03313, EC 1.2.1.41). Catalysed by glutamate-5-semialdehyde dehydrogenase: CFBP5473_01595.
Step 3: L-Glutamate 5-semialdehyde => (S)-1-Pyrroline-5-carboxylate. L-Glutamate 5-semialdehyde <=> (S)-1-Pyrroline-5-carboxylate + H2O (R03314). Non-enzymatic.
Step 4: (S)-1-Pyrroline-5-carboxylate => L-Proline. L-Proline + NADP+ <=> (S)-1-Pyrroline-5-carboxylate + NADPH + H+ (R01251, EC 1.5.1.2). Catalysed by pyrroline-5-carboxylate reductase: CFBP5473_04895.

Arginine biosynthesis, ornithine => arginine (module M00844, complete in this genome):
Step 1: Carbamoyl phosphate + L-Ornithine => L-Citrulline. Carbamoyl phosphate + L-Ornithine <=> Orthophosphate + L-Citrulline (R01398, EC 2.1.3.3). Catalysed by ornithine carbamoyltransferase: argF (CFBP5473_13695).
Step 2: L-Citrulline + L-Aspartate => N-(L-Arginino)succinate. ATP + L-Citrulline + L-Aspartate <=> AMP + Diphosphate + N-(L-Arginino)succinate (R01954, EC 6.3.4.5). Catalysed by argininosuccinate synthase: CFBP5473_02060.
Step 3: N-(L-Arginino)succinate => L-Arginine + Fumarate. N-(L-Arginino)succinate <=> Fumarate + L-Arginine (R01086, EC 4.3.2.1). Catalysed by argininosuccinate lyase: argH (CFBP5473_18120).

Cysteine biosynthesis, serine => cysteine (module M00021, complete in this genome):
Step 1: L-Serine => O-Acetyl-L-serine. L-Serine + Acetyl-CoA <=> O-Acetyl-L-serine + CoA (R00586, EC 2.3.1.30). Catalysed by serine O-acetyltransferase: cysE (CFBP5473_08820).
Step 2: O-Acetyl-L-serine + Hydrogen sulfide => L-Cysteine. O-Acetyl-L-serine + Hydrogen sulfide <=> L-Cysteine + Acetate (R00897, EC 2.5.1.47). Catalysed by cysteine synthase: cysK (CFBP5473_00395), CFBP5473_09515, CFBP5473_17240.

Methionine biosynthesis, aspartate => homoserine => methionine (module M00017, partly present):
Step 1: L-Aspartate => 4-Phospho-L-aspartate. Reaction R00480 (CFBP5473_17915), as in step 1 of module M00016.
Step 2: 4-Phospho-L-aspartate => L-Aspartate 4-semialdehyde. Reaction R02291 (CFBP5473_19000), as in step 2 of module M00016.
Step 3: L-Aspartate 4-semialdehyde => L-Homoserine. Reaction R01773 (CFBP5473_09555, CFBP5473_23985), as in step 3 of module M00018. Alternatively: Reaction R01775 (CFBP5473_09555, CFBP5473_23985), as in step 3 of module M00018.
Step 4: L-Homoserine => O-Succinyl-L-homoserine. Succinyl-CoA + L-Homoserine <=> CoA + O-Succinyl-L-homoserine (R01777, EC 2.3.1.46). Catalysed by homoserine O-succinyltransferase/O-acetyltransferase: CFBP5473_01875.
Step 5: O-Succinyl-L-homoserine => L-Cystathionine. Reaction R03260. No gene is listed for this step.
Step 6: From the product of step 3: L-Homoserine => O-Phospho-L-homoserine. Reaction R01771 (CFBP5473_11790, CFBP5473_23995), as in step 4 of module M00018.
Step 7: O-Phospho-L-homoserine => L-Cystathionine. Reaction R13363. No gene is listed for this step.
Step 8: L-Cystathionine => L-Homocysteine. L-Cystathionine + H2O <=> L-Homocysteine + Ammonia + Pyruvate (R01286, EC 4.4.1.13). Catalysed by cysteine-S-conjugate beta-lyase: CFBP5473_08800; cysteine-S-conjugate beta-lyase: CFBP5473_15055.
Step 9: L-Homocysteine => L-Methionine. 5-Methyltetrahydrofolate + L-Homocysteine <=> Tetrahydrofolate + L-Methionine (R00946, EC 2.1.1.13). Catalysed by 5-methyltetrahydrofolate--homocysteine methyltransferase: metH (CFBP5473_05205).

Phenylalanine biosynthesis, chorismate => phenylpyruvate => phenylalanine (module M00024, partly present):
Step 1: Chorismate <=> Prephenate (R01715, EC 5.4.99.5). Catalysed by chorismate mutase: CFBP5473_01820.
Step 2: Prephenate => Phenylpyruvate. Prephenate <=> Phenylpyruvate + H2O + CO2 (R01373, EC 4.2.1.51). Catalysed by prephenate dehydratase: CFBP5473_00485.
Step 3: Phenylpyruvate => L-Phenylalanine. L-Phenylalanine + 2-Oxoglutarate <=> Phenylpyruvate + L-Glutamate (R00694, EC 2.6.1.1, 2.6.1.9). Catalysed by aspartate aminotransferase: CFBP5473_04960, CFBP5473_21675, CFBP5473_23540, CFBP5473_24710; histidinol-phosphate aminotransferase: CFBP5473_10350, CFBP5473_20045.

Isoleucine biosynthesis, pyruvate => 2-oxobutanoate (module M00535, partly present):
Step 1: Pyruvate => (R)-2-Methylmalate. Reaction R07399. No gene is listed for this step.
Step 2: (R)-2-Methylmalate => 2-Methylmaleate. (R)-2-Methylmalate <=> 2-Methylmaleate + H2O (R03896, EC 4.2.1.35). Catalysed by 3-isopropylmalate/(R)-2-methylmalate dehydratase large subunit: leuC (CFBP5473_01915); 3-isopropylmalate/(R)-2-methylmalate dehydratase small subunit: leuD (CFBP5473_01650).
Step 3: 2-Methylmaleate => D-erythro-3-Methylmalate. 2-Methylmaleate + H2O <=> D-erythro-3-Methylmalate (R03898, EC 4.2.1.35). Catalysed by 3-isopropylmalate/(R)-2-methylmalate dehydratase large subunit: leuC; 3-isopropylmalate/(R)-2-methylmalate dehydratase small subunit: leuD.
Step 4: D-erythro-3-Methylmalate => 2-Oxobutanoate. 2-Oxobutanoate + CO2 + NADH + H+ <=> D-erythro-3-Methylmalate + NAD+ (R00994, EC 1.1.1.85). Catalysed by 3-isopropylmalate dehydrogenase: leuB (CFBP5473_01655).

Further reactions:
N-Acetyl-L-citrulline => L-Citrulline. N-Acetyl-L-citrulline + H2O <=> Acetate + L-Citrulline (R09107, EC 3.5.1.16). Catalysed by acetylornithine deacetylase: CFBP5473_14800.
L-Threonine => 2-Oxobutanoate. L-Threonine <=> 2-Oxobutanoate + Ammonia (R00996, EC 4.3.1.19). Catalysed by threonine dehydratase: CFBP5473_01695, ilvA (CFBP5473_09695).
L-Methionine => S-Adenosyl-L-methionine. Orthophosphate + Diphosphate + S-Adenosyl-L-methionine <=> ATP + L-Methionine + H2O (R00177, EC 2.5.1.6). Catalysed by S-adenosylmethionine synthetase: CFBP5473_14145.
S-Adenosyl-L-homocysteine => S-Ribosyl-L-homocysteine. S-Adenosyl-L-homocysteine + H2O <=> S-Ribosyl-L-homocysteine + Adenine (R00194, EC 3.2.2.9). Catalysed by adenosylhomocysteine nucleosidase: CFBP5473_18445.
L-Arginine => L-Ornithine + Urea. L-Arginine + H2O <=> L-Ornithine + Urea (R00551, EC 3.5.3.1). Catalysed by arginase: rocF (CFBP5473_20465), rocF (CFBP5473_23925).
D-Fructose 1,6-bisphosphate <=> D-Glyceraldehyde 3-phosphate. D-Fructose 1,6-bisphosphate <=> Glycerone phosphate + D-Glyceraldehyde 3-phosphate (R01068, EC 4.1.2.13). Catalysed by fructose-bisphosphate aldolase, class I: CFBP5473_03385; fructose-bisphosphate aldolase, class II: CFBP5473_15605.
Prephenate => 3-(4-Hydroxyphenyl)pyruvate. Prephenate + NAD+ <=> 3-(4-Hydroxyphenyl)pyruvate + CO2 + NADH + H+ (R01728, EC 1.3.1.12). Catalysed by cyclohexadieny/prephenate dehydrogenase: CFBP5473_20040.
3-(4-Hydroxyphenyl)pyruvate => L-Tyrosine. L-Tyrosine + 2-Oxoglutarate <=> 3-(4-Hydroxyphenyl)pyruvate + L-Glutamate (R00734, EC 2.6.1.1, 2.6.1.9). Catalysed by aspartate aminotransferase: CFBP5473_04960, CFBP5473_21675, CFBP5473_23540, CFBP5473_24710; histidinol-phosphate aminotransferase: CFBP5473_10350, CFBP5473_20045.
L-Arogenate => L-Tyrosine. L-Arogenate + NAD+ <=> L-Tyrosine + CO2 + NADH + H+ (R00732, EC 1.3.1.43). Catalysed by cyclohexadieny/prephenate dehydrogenase: CFBP5473_20040.
L-Arogenate => L-Phenylalanine. L-Arogenate <=> L-Phenylalanine + H2O + CO2 (R00691, EC 4.2.1.51). Catalysed by prephenate dehydratase: CFBP5473_00485.
D-Ribose 5-phosphate => 5-Phospho-alpha-D-ribose 1-diphosphate. ATP + D-Ribose 5-phosphate <=> AMP + 5-Phospho-alpha-D-ribose 1-diphosphate (R01049, EC 2.7.6.1). Catalysed by ribose-phosphate pyrophosphokinase: CFBP5473_04855.
L-Aspartate 4-semialdehyde => L-2,4-Diaminobutanoate. L-Glutamate + L-Aspartate 4-semialdehyde <=> 2-Oxoglutarate + L-2,4-Diaminobutanoate (R06977, EC 2.6.1.76). Catalysed by diaminobutyrate-2-oxoglutarate transaminase: CFBP5473_16855.
Pyruvate => Oxaloacetate. ATP + Pyruvate + HCO3- <=> ADP + Orthophosphate + Oxaloacetate (R00344, EC 6.4.1.1). Catalysed by pyruvate carboxylase: pyc (CFBP5473_01765).
3-Methyl-2-oxobutanoic acid => alpha-Isopropylmalate. alpha-Isopropylmalate + CoA <=> Acetyl-CoA + 3-Methyl-2-oxobutanoic acid + H2O (R01213, EC 2.3.3.13). Catalysed by 2-isopropylmalate synthase: leuA (CFBP5473_04600).
alpha-Isopropylmalate => (2R,3S)-3-Isopropylmalate. (2R,3S)-3-Isopropylmalate <=> alpha-Isopropylmalate (R10170, EC 4.2.1.33). Catalysed by 3-isopropylmalate/(R)-2-methylmalate dehydratase large subunit: leuC; 3-isopropylmalate/(R)-2-methylmalate dehydratase small subunit: leuD.
(2R,3S)-3-Isopropylmalate => 4-Methyl-2-oxopentanoate. (2R,3S)-3-Isopropylmalate + NAD+ <=> 4-Methyl-2-oxopentanoate + CO2 + NADH + H+ (R10052, EC 1.1.1.85). Catalysed by 3-isopropylmalate dehydrogenase: leuB.
L-Aspartate <=> Oxaloacetate. L-Aspartate + 2-Oxoglutarate <=> Oxaloacetate + L-Glutamate (R00355, EC 2.6.1.1). Catalysed by aspartate aminotransferase: CFBP5473_04960, CFBP5473_21675, CFBP5473_23540, CFBP5473_24710.
L-Glutamate => L-Glutamine. ATP + L-Glutamate + Ammonia <=> ADP + Orthophosphate + L-Glutamine (R00253, EC 6.3.1.2). Catalysed by glutamine synthetase: CFBP5473_00140, CFBP5473_04285, CFBP5473_05290, glnA (CFBP5473_07500), CFBP5473_12645.
L-Glutamine => L-Glutamate. 2 L-Glutamate + NADP+ <=> L-Glutamine + 2-Oxoglutarate + NADPH + H+ (R00114, EC 1.4.1.13). Catalysed by glutamate synthase (NADPH) large chain: gltB (CFBP5473_03175); glutamate synthase (NADPH) small chain: CFBP5473_03160.
L-Threonine <=> Glycine. L-Threonine <=> Glycine + Acetaldehyde (R00751, EC 4.1.2.48). Catalysed by threonine aldolase: CFBP5473_03185.
Glycine <=> L-Serine. 5,10-Methylenetetrahydrofolate + Glycine + H2O <=> Tetrahydrofolate + L-Serine (R00945, EC 2.1.2.1). Catalysed by glycine hydroxymethyltransferase: CFBP5473_20680.
L-Serine => Pyruvate. L-Serine <=> Pyruvate + Ammonia (R00220, EC 4.3.1.17, 4.3.1.19). Catalysed by L-serine dehydratase: CFBP5473_07560, CFBP5473_24485; threonine dehydratase: CFBP5473_01695, ilvA.
L-Ornithine => L-Proline. L-Ornithine <=> L-Proline + Ammonia (R00671, EC 4.3.1.12). Catalysed by ornithine cyclodeaminase: CFBP5473_20470, CFBP5473_23915.
(S)-1-Pyrroline-5-carboxylate => L-Proline. L-Proline + NAD+ <=> (S)-1-Pyrroline-5-carboxylate + NADH + H+ (R01248, EC 1.5.1.2). Catalysed by pyrroline-5-carboxylate reductase: CFBP5473_04895.
O-Phospho-L-serine => L-Cysteine. O-Phospho-L-serine + Hydrogen sulfide <=> L-Cysteine + Orthophosphate (R07274, EC 2.5.1.47). Catalysed by cysteine synthase: cysK, CFBP5473_09515, CFBP5473_17240.
L-Histidinol => L-Histidine. L-Histidinol + 2 NAD+ + H2O <=> L-Histidine + 2 NADH + 2 H+ (R01158, EC 1.1.1.23). Catalysed by histidinol dehydrogenase: hisD.
L-Leucine <=> 4-Methyl-2-oxopentanoate. L-Leucine + 2-Oxoglutarate <=> 4-Methyl-2-oxopentanoate + L-Glutamate (R01090, EC 2.6.1.42). Catalysed by branched-chain amino acid aminotransferase: CFBP5473_11300.

Modules complete in this genome:
Valine/isoleucine biosynthesis, pyruvate => valine / 2-oxobutanoate => isoleucine (M00019)
Serine biosynthesis, glycerate-3P => serine (M00020)
Cysteine biosynthesis, serine => cysteine (M00021)
Shikimate pathway, phosphoenolpyruvate + erythrose-4P => chorismate (M00022)
Tryptophan biosynthesis, chorismate => tryptophan (M00023)
Histidine biosynthesis, PRPP => histidine (M00026)
Ornithine biosynthesis, glutamate => ornithine (M00028)
Citrate cycle, first carbon oxidation, oxaloacetate => 2-oxoglutarate (M00010)
Glycolysis, core module involving three-carbon compounds (M00002)
PRPP biosynthesis, ribose-5P => PRPP (M00005)
Pentose phosphate pathway, non-oxidative phase, fructose-6P => ribose-5P (M00007)
Proline biosynthesis, glutamate => proline (M00015)
Lysine biosynthesis, succinyl-DAP pathway, aspartate => lysine (M00016)
Threonine biosynthesis, aspartate => homoserine => threonine (M00018)
Isoleucine biosynthesis, threonine => 2-oxobutanoate => isoleucine (M00570)
Leucine biosynthesis, 2-oxoisovalerate => 2-oxoisocaproate (M00432)
Arginine biosynthesis, ornithine => arginine (M00844)
